Reactions with no subsystem in Volvox carteri
Subsystem of Volvox_carteri_SEED_model (dengxiao01/model_contorl), a genome-scale metabolic model of Volvox carteri. It holds 59 reactions and 28 genes.

1. EX_cpd02701_b
   S-Adenosyl-4-methylthio-2-oxobutanoate <->  (mitochondria_0)

2. EX_cpd11416_b
   Biomass <->  (cytosol_0)

3. EX_cpd00205_b
   K+ <->  (extracellular_0)

4. EX_cpd00048_b
   Sulfate <->  (extracellular_0)

5. EX_cpd00001_b
   H2O <->  (extracellular_0)

6. EX_cpd00011_b
   CO2 <->  (extracellular_0)

7. EX_cpd00007_b
   O2 <->  (extracellular_0)

8. EX_cpd00073_b
   Urea <->  (extracellular_0)

9. EX_cpd00067_b
   H+ <->  (extracellular_0)

10. EX_cpd00099_b
   Cl- <->  (extracellular_0)

11. EX_cpd00075_b
   Nitrite <->  (extracellular_0)

12. EX_cpd00209_b
   Nitrate <->  (extracellular_0)

13. EX_cpd00009_b
   Phosphate <->  (extracellular_0)

14. EX_cpd00076_b
   Sucrose <->  (extracellular_0)

15. EX_cpd00013_b
   NH3 <->  (extracellular_0)

16. EX_cpd00204_b
   CO <->  (extracellular_0)

17. EX_cpd11632_b
   hn <->  (extracellular_0)

18. L-Methionine:glyoxylate aminotransferase (rxn00454_c0), EC 2.6.1.73
   Glyoxalate + L-Methionine <-> Glycine + 4-methylthio 2-oxobutyrate  (cytosol_0)
   Genes: unknown gene

19. Plant Leaf Core auto biomass (bio1)
   30 H2O [cytosol_0] + 30.027 ATP [cytosol_0] + 0.0003 NAD [cytosol_0] + 0.00015 NADH [cytosol_0] + 0.0001 NADPH [cytosol_0] + 0.00013 NADP [cytosol_0] + 0.000136 CoA [cytosol_0] + 0.0001 FAD [cytosol_0] + 0.0001 Pyridoxal phosphate [cytosol_0] + 0.000543 S-Adenosyl-L-methionine [cytosol_0] + 0.13 L-Glutamate [cytosol_0] + 0.0757 Oxaloacetate [cytosol_0] + 0.15 Glycine [cytosol_0] + 0.161 L-Alanine [cytosol_0] + 0.026 GTP [cytosol_0] + 0.096 L-Lysine [cytosol_0] + 0.098 L-Aspartate [cytosol_0] + 0.0001 FMN [cytosol_0] + 0.11 L-Arginine [cytosol_0] + 0.026 CTP [cytosol_0] + 0.071 L-Glutamine [cytosol_0] + 0.1 L-Serine [cytosol_0] + 0.0001 TPP [cytosol_0] + 0.049 L-Methionine [cytosol_0] + 0.027 UTP [cytosol_0] + 0.024 L-Tryptophan [cytosol_0] + 0.074 L-Phenylalanine [cytosol_0] + 0.049 L-Tyrosine [cytosol_0] + 0.13 Glycerol-3-phosphate [cytosol_0] + 0.029 L-Cysteine [cytosol_0] + 0.0001 Tetrahydrofolate [cytosol_0] + 0.21 Cl- [cytosol_0] + 0.0001 BIOT [cytosol_0] + 0.172 L-Leucine [cytosol_0] + 0.03 dATP [cytosol_0] + 0.038 L-Histidine [cytosol_0] + 0.0001 5-10-Methylenetetrahydrofolate [cytosol_0] + 0.096 L-Proline [cytosol_0] + 0.037 L-Malate [cytosol_0] + 0.056 L-Asparagine [cytosol_0] + 0.013 Citrate [cytosol_0] + 0.127 L-Valine [cytosol_0] + 0.039 L-Lactate [cytosol_0] + 0.096 L-Threonine [cytosol_0] + 0.766 UDP-xylose [cytosol_0] + 0.0001 10-Formyltetrahydrofolate [cytosol_0] + 0.307 K+ [cytosol_0] + 0.329 Palmitate [cytosol_0] + 0.026 dGTP [cytosol_0] + 0.083 L-Isoleucine [cytosol_0] + 0.086 cis-Aconitate [cytosol_0] + 0.0001 5-Methyltetrahydrofolate [cytosol_0] + 0.0001 5-10-Methenyltetrahydrofolate [cytosol_0] + 0.026 dCTP [cytosol_0] + 0.03 TTP [cytosol_0] + 0.015 Oleate [cytosol_0] + 0.55 4-Coumarate [cytosol_0] + 0.001 Phosphopantetheine [cytosol_0] + 0.076 Ferulate [cytosol_0] + 0.011 ocdca [cytosol_0] + 0.0001 5-Formyltetrahydrofolate [cytosol_0] + 0.000975 Phytonadiol [stroma_0] + 0.0377 beta-D-Ribofuranose [cytosol_0] + 0.000155 Plastoquinol-9 [cytosol_0] + 1.59 ALPHA-D-GLUCOSE [cytosol_0] + 0.0001 2,3-dimethoxy-5-methyl-6-[(2E,6E,10E,14E,18E,22E,26E,30E)-3,7,11,15,19,23,27,31,35-nonamethylhexatriaconta-2,6,10,14,18,22,26,30,34-nonaen-1-yl]benzene-1,4-diol [cytosol_0] + 0.2271 FRUCTOSE [cytosol_0] -> 30 ADP [cytosol_0] + 30 Phosphate [cytosol_0] + 0.218 PPi [cytosol_0] + 0.766 UDP [cytosol_0] + 30 H+ [cytosol_0] + Biomass [cytosol_0]

20. Plant Leaf auto biomass (bio2)
   30 H2O [cytosol_0] + 30.027 ATP [cytosol_0] + 0.0003 NAD [cytosol_0] + 0.00015 NADH [cytosol_0] + 0.0001 NADPH [cytosol_0] + 0.00013 NADP [cytosol_0] + 0.000136 CoA [cytosol_0] + 0.0001 FAD [cytosol_0] + 0.0001 Pyridoxal phosphate [cytosol_0] + 0.000543 S-Adenosyl-L-methionine [cytosol_0] + 0.13 L-Glutamate [cytosol_0] + 0.0757 Oxaloacetate [cytosol_0] + 0.15 Glycine [cytosol_0] + 0.161 L-Alanine [cytosol_0] + 0.026 GTP [cytosol_0] + 0.096 L-Lysine [cytosol_0] + 0.098 L-Aspartate [cytosol_0] + 0.0001 FMN [cytosol_0] + 0.11 L-Arginine [cytosol_0] + 0.026 CTP [cytosol_0] + 0.071 L-Glutamine [cytosol_0] + 0.1 L-Serine [cytosol_0] + 0.0001 TPP [cytosol_0] + 0.0066 L-Ascorbate [cytosol_0] + 0.049 L-Methionine [cytosol_0] + 0.027 UTP [cytosol_0] + 0.024 L-Tryptophan [cytosol_0] + 0.074 L-Phenylalanine [cytosol_0] + 0.049 L-Tyrosine [cytosol_0] + 0.13 Glycerol-3-phosphate [cytosol_0] + 0.029 L-Cysteine [cytosol_0] + 0.0001 Tetrahydrofolate [cytosol_0] + 0.21 Cl- [cytosol_0] + 0.0001 BIOT [cytosol_0] + 0.172 L-Leucine [cytosol_0] + 0.03 dATP [cytosol_0] + 0.038 L-Histidine [cytosol_0] + 0.0001 5-10-Methylenetetrahydrofolate [cytosol_0] + 0.096 L-Proline [cytosol_0] + 0.037 L-Malate [cytosol_0] + 0.056 L-Asparagine [cytosol_0] + 0.013 Citrate [cytosol_0] + 0.127 L-Valine [cytosol_0] + 0.039 L-Lactate [cytosol_0] + 0.096 L-Threonine [cytosol_0] + 0.766 UDP-xylose [cytosol_0] + 0.0001 10-Formyltetrahydrofolate [cytosol_0] + 0.307 K+ [cytosol_0] + 0.329 Palmitate [cytosol_0] + 0.026 dGTP [cytosol_0] + 0.083 L-Isoleucine [cytosol_0] + 0.086 cis-Aconitate [cytosol_0] + 0.0001 5-Methyltetrahydrofolate [cytosol_0] + 0.0001 5-10-Methenyltetrahydrofolate [cytosol_0] + 0.026 dCTP [cytosol_0] + 0.03 TTP [cytosol_0] + 0.015 Oleate [cytosol_0] + 0.55 4-Coumarate [cytosol_0] + 0.001 Phosphopantetheine [cytosol_0] + 0.076 Ferulate [cytosol_0] + 0.011 ocdca [cytosol_0] + 0.0026 beta-Carotene [cytosol_0] + 0.00033 Vitamin E [cytosol_0] + 0.0001 5-Formyltetrahydrofolate [cytosol_0] + 0.000975 Phytonadiol [stroma_0] + 0.0377 beta-D-Ribofuranose [cytosol_0] + 0.000155 Plastoquinol-9 [cytosol_0] + 1.59 ALPHA-D-GLUCOSE [cytosol_0] + 0.0001 2,3-dimethoxy-5-methyl-6-[(2E,6E,10E,14E,18E,22E,26E,30E)-3,7,11,15,19,23,27,31,35-nonamethylhexatriaconta-2,6,10,14,18,22,26,30,34-nonaen-1-yl]benzene-1,4-diol [cytosol_0] + 0.2271 FRUCTOSE [cytosol_0] -> 30 ADP [cytosol_0] + 30 Phosphate [cytosol_0] + 0.218 PPi [cytosol_0] + 0.766 UDP [cytosol_0] + 30 H+ [cytosol_0] + Biomass [cytosol_0]

21. R15-RXN (rxn37695_c0), EC 2.6.1.88
   Pyruvate + L-Methionine <-> L-Alanine + 4-methylthio 2-oxobutyrate  (cytosol_0)
   Genes: unknown gene

22. UDPglucose:pyridoxine 5'-O-beta-D-glucosyltransferase (rxn01399_c0), EC 2.4.1.160
   UDP-glucose + Pyridoxol <-> UDP + 5'-O-beta-D-Glucosylpyridoxine  (cytosol_0)
   Genes: unknown gene

23. PPTT (rxn03892_d0), EC 2.5.1.-, 2.5.1.33
   Isopentenyldiphosphate + pendp -> PPi + H+ + all-trans-Hexaprenyl diphosphate  (stroma_0)
   Genes: Vocar20014883m or Vocar20001108m

24. trans-hexaprenyltranstransferase (rxn03891_d0), EC 2.5.1.-, 2.5.1.30
   Isopentenyldiphosphate + all-trans-Hexaprenyl diphosphate -> PPi + H+ + all-trans-Heptaprenyl diphosphate  (stroma_0)
   Genes: Vocar20014883m or Vocar20001108m

25. OPPSYN-RXN (rxn31768_d0), EC 2.5.1.-
   Isopentenyldiphosphate + all-trans-Heptaprenyl diphosphate -> PPi + H+ + (2E,6E,10E,14E,18E,22E,26E)-3,7,11,15,19,23,27,31-octamethyldotriaconta-2,6,10,14,18,22,26,30-octaen-1-yl diphosphate  (stroma_0)
   Genes: Vocar20014883m or Vocar20001108m

26. (E)-octaprenyl-diphosphate:isopentenyl-diphosphate (rxn37610_d0), EC 2.5.1.-, 2.5.1.84, 2.5.1.85
   Isopentenyldiphosphate + (2E,6E,10E,14E,18E,22E,26E)-3,7,11,15,19,23,27,31-octamethyldotriaconta-2,6,10,14,18,22,26,30-octaen-1-yl diphosphate -> PPi + H+ + Solanesyl diphosphate  (stroma_0)
   Genes: Vocar20014883m or Vocar20001108m

27. (E)-nonaprenyl-diphosphate:isopentenyl-diphosphatenonaprenyltranstransferase (rxn14012_d0), EC 2.5.1.-
   Isopentenyldiphosphate + Solanesyl diphosphate -> PPi + H+ + all trans Decaprenyl diphosphate  (stroma_0)
   Genes: Vocar20014883m or Vocar20001108m

28. PPTT (rxn03892_m0), EC 2.5.1.-, 2.5.1.33
   Isopentenyldiphosphate + pendp -> PPi + H+ + all-trans-Hexaprenyl diphosphate  (mitochondria_0)
   Genes: Vocar20014883m or Vocar20001108m

29. trans-hexaprenyltranstransferase (rxn03891_m0), EC 2.5.1.-, 2.5.1.30
   Isopentenyldiphosphate + all-trans-Hexaprenyl diphosphate -> PPi + H+ + all-trans-Heptaprenyl diphosphate  (mitochondria_0)
   Genes: Vocar20014883m or Vocar20001108m

30. OPPSYN-RXN (rxn31768_m0), EC 2.5.1.-
   Isopentenyldiphosphate + all-trans-Heptaprenyl diphosphate -> PPi + H+ + (2E,6E,10E,14E,18E,22E,26E)-3,7,11,15,19,23,27,31-octamethyldotriaconta-2,6,10,14,18,22,26,30-octaen-1-yl diphosphate  (mitochondria_0)
   Genes: Vocar20014883m or Vocar20001108m

31. (E)-octaprenyl-diphosphate:isopentenyl-diphosphate (rxn37610_m0), EC 2.5.1.-, 2.5.1.84, 2.5.1.85
   Isopentenyldiphosphate + (2E,6E,10E,14E,18E,22E,26E)-3,7,11,15,19,23,27,31-octamethyldotriaconta-2,6,10,14,18,22,26,30-octaen-1-yl diphosphate -> PPi + H+ + Solanesyl diphosphate  (mitochondria_0)
   Genes: Vocar20014883m or Vocar20001108m

32. (E)-nonaprenyl-diphosphate:isopentenyl-diphosphatenonaprenyltranstransferase (rxn14012_m0), EC 2.5.1.-
   Isopentenyldiphosphate + Solanesyl diphosphate -> PPi + H+ + all trans Decaprenyl diphosphate  (mitochondria_0)
   Genes: Vocar20014883m or Vocar20001108m

33. PPTT (rxn03892_r0), EC 2.5.1.-, 2.5.1.33
   Isopentenyldiphosphate + pendp -> PPi + H+ + all-trans-Hexaprenyl diphosphate  (endoplasmic_Reticulum_0)
   Genes: Vocar20014883m or Vocar20001108m

34. trans-hexaprenyltranstransferase (rxn03891_r0), EC 2.5.1.-, 2.5.1.30
   Isopentenyldiphosphate + all-trans-Hexaprenyl diphosphate -> PPi + H+ + all-trans-Heptaprenyl diphosphate  (endoplasmic_Reticulum_0)
   Genes: Vocar20014883m or Vocar20001108m

35. OPPSYN-RXN (rxn31768_r0), EC 2.5.1.-
   Isopentenyldiphosphate + all-trans-Heptaprenyl diphosphate -> PPi + H+ + (2E,6E,10E,14E,18E,22E,26E)-3,7,11,15,19,23,27,31-octamethyldotriaconta-2,6,10,14,18,22,26,30-octaen-1-yl diphosphate  (endoplasmic_Reticulum_0)
   Genes: Vocar20014883m or Vocar20001108m

36. (E)-octaprenyl-diphosphate:isopentenyl-diphosphate (rxn37610_r0), EC 2.5.1.-, 2.5.1.84, 2.5.1.85
   Isopentenyldiphosphate + (2E,6E,10E,14E,18E,22E,26E)-3,7,11,15,19,23,27,31-octamethyldotriaconta-2,6,10,14,18,22,26,30-octaen-1-yl diphosphate -> PPi + H+ + Solanesyl diphosphate  (endoplasmic_Reticulum_0)
   Genes: Vocar20014883m or Vocar20001108m

37. (E)-nonaprenyl-diphosphate:isopentenyl-diphosphatenonaprenyltranstransferase (rxn14012_r0), EC 2.5.1.-
   Isopentenyldiphosphate + Solanesyl diphosphate -> PPi + H+ + all trans Decaprenyl diphosphate  (endoplasmic_Reticulum_0)
   Genes: Vocar20014883m or Vocar20001108m

38. Hypothetical enzyme (rxn13149_c0)
   2 H2O + 2 H+ + 3 Malonyl-CoA -> 2 O2 + 2 CoA + 2 CO2 + Pimeloyl-CoA  (cytosol_0)
   Genes: unknown gene

39. 15-tetracosenoate-CoA ligase (rxn19246_d0), EC 6.2.1.3
   ATP + CoA + Nervonic acid -> PPi + AMP + Nervonoyl-CoA  (stroma_0)
   Genes: Vocar20014195m or Vocar20008086m or Vocar20008758m or Vocar20000836m

40. 15-tetracosenoate-CoA ligase (rxn19246_r0), EC 6.2.1.3
   ATP + CoA + Nervonic acid -> PPi + AMP + Nervonoyl-CoA  (endoplasmic_Reticulum_0)
   Genes: Vocar20014195m or Vocar20008086m or Vocar20008758m or Vocar20000836m

41. 15-tetracosenoate-CoA ligase (rxn19246_x0), EC 6.2.1.3
   ATP + CoA + Nervonic acid -> PPi + AMP + Nervonoyl-CoA  (peroxisome_0)
   Genes: Vocar20014195m or Vocar20008086m or Vocar20008758m or Vocar20000836m

42. PROLINE MULTIc (rxn20617_c0)
   ATP + NADPH + L-Glutamate + H+ <-> NADP + ADP + Phosphate + L-Glutamate5-semialdehyde  (cytosol_0)
   Genes: Vocar20007603m

43. PROLINE MULTIc d0 (rxn20617_d0)
   ATP + NADPH + L-Glutamate + H+ <-> NADP + ADP + Phosphate + L-Glutamate5-semialdehyde  (stroma_0)
   Genes: Vocar20007603m

44. 2-(alpha-hydroxyethyl)-TPP:[dihydrolipoyllysine-residue acetyltransferase]-lipoyllysine acetyltransferase (rxn22957_d0), EC 1.2.4.1
   2-Hydroxyethyl-ThPP + Pyruvate-dehydrogenase-lipoate -> TPP + Pyruvate-dehydrogenase-acetylDHlipoyl  (stroma_0)
   Genes: (Vocar20001630m or Vocar20006181m) or (Vocar20003413m or Vocar20003412m or Vocar20001603m)

45. 2-(alpha-hydroxyethyl)-TPP:[dihydrolipoyllysine-residue acetyltransferase]-lipoyllysine acetyltransferase (rxn22957_m0), EC 1.2.4.1
   2-Hydroxyethyl-ThPP + Pyruvate-dehydrogenase-lipoate -> TPP + Pyruvate-dehydrogenase-acetylDHlipoyl  (mitochondria_0)
   Genes: (Vocar20001630m or Vocar20006181m) or (Vocar20003413m or Vocar20003412m or Vocar20001603m)

46. UDP-glucose:4-aminobenzoate acylglucosyltransferase (rxn24131_c0)
   UDP-glucose + H+ + ABEE <-> UDP + p-PAPA-Glc  (cytosol_0)
   Genes: unknown gene

47. RXN-7614 (rxn24330_d0), EC 6.2.1.26
   ATP + CoA + Succinylbenzoate <-> ADP + Phosphate + Succinylbenzoyl-CoA  (stroma_0)
   Genes: Vocar20009703m

48. RXN-7614 (rxn24330_x0), EC 6.2.1.26
   ATP + CoA + Succinylbenzoate <-> ADP + Phosphate + Succinylbenzoyl-CoA  (peroxisome_0)
   Genes: Vocar20009703m

49. plastocyanin ferredoxin oxidoreductase light dependent d0 (rxn26754_d0), EC 1.97.1.12
   hn + Oxidized-ferredoxins + Plastocyanin-Reduced -> Oxidized-Plastocyanins + Reduced-ferredoxins  (stroma_0)
   Genes: (Vocar20005829m or Vocar20003465m) or Vocar20000483m or Vocar20013864m or Vocar20000930m or Vocar20009882m or Vocar20007354m or Vocar20013336m or Vocar20011394m or Vocar20001225m or Vocar20000898m

50. ATPReduct (rxn39245_c0)
   ATP + 2 H+ + Red-Thioredoxin -> H2O + dATP + Ox-Thioredoxin  (cytosol_0)
   Genes: Vocar20013231m or (Vocar20013354m or Vocar20000945m)

51. GTPReduct (rxn39246_c0)
   GTP + 2 H+ + Red-Thioredoxin -> H2O + dGTP + Ox-Thioredoxin  (cytosol_0)
   Genes: Vocar20013231m or (Vocar20013354m or Vocar20000945m)

52. CTPReduct (rxn39247_c0)
   CTP + 2 H+ + Red-Thioredoxin -> H2O + dCTP + Ox-Thioredoxin  (cytosol_0)
   Genes: Vocar20013231m or (Vocar20013354m or Vocar20000945m)

53. UTPReduct (rxn39248_c0)
   UTP + 2 H+ + Red-Thioredoxin -> H2O + dUTP + Ox-Thioredoxin  (cytosol_0)
   Genes: Vocar20013231m or (Vocar20013354m or Vocar20000945m)

54. 5 deoxyribose 1 phosphate isomerase (rxn39251_c0)
   H+ + 5-Deoxyribose-1-phosphate <-> 5 deoxy D ribulose 1 phosphate  (cytosol_0)
   Genes: unknown gene

55. 5 deoxyribulose 1 phosphate aldolase (rxn39252_c0)
   5 deoxy D ribulose 1 phosphate <-> 2 H+ + Acetaldehyde + Glycerone-phosphate  (cytosol_0)
   Genes: unknown gene

56. RXN-6884 (rxn24210_c0), EC 1.-.-.-
   O2 + 4 H+ + Reduced Ferroproteins -> 2 H2O + Oxidized Ferroproteins  (cytosol_0)
   Genes: Vocar20004698m

57. RXN-6883 (rxn37784_c0)
   Ubiquinol-8 + Oxidized Ferroproteins <-> 2 H+ + Ubiquinone-8 + Reduced Ferroproteins  (cytosol_0)
   Genes: Vocar20004698m

58. RXN-6884 (rxn24210_m0), EC 1.-.-.-
   O2 + 4 H+ + Reduced Ferroproteins m0 -> 2 H2O + Oxidized Ferroproteins m0  (mitochondria_0)
   Genes: Vocar20004698m

59. RXN-6883 (rxn37784_m0)
   Ubiquinol-8 + Oxidized Ferroproteins m0 <-> 2 H+ + Ubiquinone-8 + Reduced Ferroproteins m0  (mitochondria_0)
   Genes: Vocar20004698m

Genes: Vocar20014883m, Vocar20001108m, Vocar20014195m, Vocar20008086m, Vocar20008758m, Vocar20000836m, Vocar20007603m, Vocar20001630m, Vocar20006181m, Vocar20003413m, Vocar20003412m, Vocar20001603m, Vocar20004698m, Vocar20009703m, Vocar20005829m, Vocar20003465m, Vocar20000483m, Vocar20013864m, Vocar20000930m, Vocar20009882m, Vocar20007354m, Vocar20013336m, Vocar20011394m, Vocar20001225m, Vocar20000898m, Vocar20013231m, Vocar20013354m, Vocar20000945m